Pathway: Starch and sucrose metabolism - Asticcacaulis sp. DW145
KEGG pathway astd00500
Organism: Asticcacaulis sp. DW145 (Prokaryotes > Bacteria > Alphaproteobacteria > Asticcacaulis)
Genes are placed on KEGG's reference pathway by orthology. The organism may not use every step.
Only part of this genome's gene assignments is listed here.
Class: Metabolism > Carbohydrate metabolism

[Reactions]
  D-Glucose 1-phosphate => UDP-glucose. UTP + D-Glucose 1-phosphate <=> Diphosphate + UDP-glucose (R00289, EC 2.7.7.9). Catalysed by UTP--glucose-1-phosphate uridylyltransferase: galU (ATDW_11690).
  D-Glucose 1-phosphate <=> D-Glucose 6-phosphate (R08639, EC 5.4.2.2). Catalysed by phosphomannomutase / phosphoglucomutase: ATDW_11700.
  D-Glucose 6-phosphate <=> D-Fructose 6-phosphate (R00771, EC 5.3.1.9). Catalysed by glucose-6-phosphate isomerase: pgi (ATDW_19540).
  UDP-glucose + D-Glucose 6-phosphate => alpha,alpha'-Trehalose 6-phosphate. UDP-glucose + alpha-D-Glucose 6-phosphate <=> UDP + alpha,alpha'-Trehalose 6-phosphate (R02737, EC 2.4.1.15). Catalysed by trehalose 6-phosphate synthase: otsA (ATDW_24790).
  alpha,alpha'-Trehalose 6-phosphate => alpha,alpha-Trehalose. alpha,alpha'-Trehalose 6-phosphate + H2O <=> alpha,alpha-Trehalose + Orthophosphate (R02778, EC 3.1.3.12). Catalysed by trehalose 6-phosphate phosphatase: otsB (ATDW_24770).
  Cellobiose => D-Glucose. Cellobiose + H2O <=> 2 D-Glucose (R00306, EC 3.2.1.21). Catalysed by beta-glucosidase: bglX (ATDW_12300), ATDW_14850.
  Cellulose => Cellodextrin. Cellulose + H2O <=> Cellulose + Cellodextrin (R11307, EC 3.2.1.4). Catalysed by endoglucanase: ATDW_24600, ATDW_27240.
  Cellodextrin => Cellobiose + D-Glucose. Cellodextrin + (n-2) H2O <=> (n-2) D-Glucose + Cellobiose (R02887, EC 3.2.1.21). Catalysed by beta-glucosidase: bglX, ATDW_14850.
  Cellodextrin <=> Cellobiose (R11308, EC 3.2.1.4). Catalysed by endoglucanase: ATDW_24600, ATDW_27240.
  Starch => D-Glucose. Starch + H2O <=> D-Glucose + Starch (R01790, EC 3.2.1.3). Catalysed by glucoamylase: ATDW_18870.
  Starch <=> Dextrin + Maltose (R02112, EC 3.2.1.1). Catalysed by maltose alpha-D-glucosyltransferase / alpha-amylase: ATDW_07360.
  Maltose => D-Glucose. Maltose + H2O <=> 2 D-Glucose (R00028, EC 3.2.1.20). Catalysed by alpha-glucosidase: ATDW_34350.
  Maltose <=> alpha,alpha-Trehalose (R01557, EC 5.4.99.16). Catalysed by maltose alpha-D-glucosyltransferase / alpha-amylase: ATDW_07360.
  Dextrin => D-Glucose. Dextrin + H2O <=> D-Glucose + Dextrin (R01791, EC 3.2.1.3). Catalysed by glucoamylase: ATDW_18870.
  Maltodextrin => Maltose. Maltodextrin + H2O <=> Maltose (R11262, EC 3.2.1.1). Catalysed by maltose alpha-D-glucosyltransferase / alpha-amylase: ATDW_07360.
  Sucrose => D-Glucose + D-Fructose. Sucrose + H2O <=> D-Fructose + D-Glucose (R00801, EC 3.2.1.20). Catalysed by alpha-glucosidase: ATDW_34350.
  Sucrose => D-Fructose + Amylose. Sucrose + Amylose <=> D-Fructose + Amylose (R01823, EC 2.4.1.4). Catalysed by amylosucrase: ATDW_12090.
  beta-D-Glucoside => D-Glucose. beta-D-Glucoside + H2O <=> D-Glucose + ROH (R03527, EC 3.2.1.21). Catalysed by beta-glucosidase: bglX, ATDW_14850.
